2702.517 (emmamglass/bacterialvaginosis_interactions): D-Glutamine and D-glutamate metabolism
Organism: Gardnerella vaginalis
3 reactions and 3 genes.
The model file names no subsystems; reactions are grouped by the subsystem or pathway that their identifiers have in BiGG, VMH, KEGG or MetaCyc, so a group may be only a fragment of its pathway.
Identifiers like gva:HMPREF0424_0440 are KEGG genes, often of other species, which seem to stand in for this genome's matching genes.

reaction | equation | compartment | EC | gene rule | PMID
rxn00193_c: Glutamate Racemase | L-Glutamate ⇌ D-Glutamate | cytosol | 5.1.1.3 | gva:HMPREF0424_0440 | -
rxn02008_c: UDP-N-acetylmuramoyl-L-alanine:D-glutamate ligase(ADP-forming) | UDP-N-acetylmuramoyl-L-alanine + D-Glutamate + ATP → UDP-N-acetylmuramoyl-L-alanyl-D-glutamate + ADP + Phosphate + H+ | cytosol | 6.3.2.9 | gva:HMPREF0424_1103 | -
rxn02286_c: UDP-N-acetylmuramate:L-alanine ligase (ADP-forming) | ATP + L-Alanine + UDP-MurNAc → ADP + Phosphate + H+ + UDP-N-acetylmuramoyl-L-alanine | cytosol | 6.3.2.8 | gva:HMPREF0424_1100 | -

Genes: gva:HMPREF0424_1103, gva:HMPREF0424_0440, gva:HMPREF0424_1100